MAG4 (Sahak212/metabolic_models): threo-tetrahydrobiopterin biosynthesis
Organism: an organism or community that the file does not name
5 reactions and 1 gene.

1. GTP 7,8-8,9-dihydrolase (rxn00299_c0), EC 3.5.4.16
   H2O + GTP -> 2 H+ + Formate + 7,8-Dihydroneopterin 3'-triphosphate  (cytosol)
   Genes: contig_2_732261_731707

2. formamidopyrimidine nucleoside triphosphate amidohydrolase (rxn03419_c0), EC 3.5.4.16
   H2O + Formamidopyrimidine nucleoside triphosphate <-> H+ + Formate + 2,5-Diaminopyrimidine nucleoside triphosphate  (cytosol)
   Genes: contig_2_732261_731707

3. 2,5-Diaminopyrimidine nucleoside triphosphate mutase (rxn03421_c0), EC 3.5.4.16
   2,5-Diaminopyrimidine nucleoside triphosphate <-> 2,5-Diamino-6-(5'-triphosphoryl-3',4'-trihydroxy-2'-oxopentyl)- amino-4-oxopyrimidine  (cytosol)
   Genes: contig_2_732261_731707

4. 2-Amino-4-hydroxy-6-(erythro-1,2,3-trihydroxypropyl) dihydropteridine triphosphate hydrolase (rxn03174_c0), EC 3.5.4.16
   2,5-Diamino-6-(5'-triphosphoryl-3',4'-trihydroxy-2'-oxopentyl)- amino-4-oxopyrimidine -> H2O + 7,8-Dihydroneopterin 3'-triphosphate  (cytosol)
   Genes: contig_2_732261_731707

5. GTP 8,9-hydrolase (rxn00302_c0), EC 3.5.4.16
   H2O + GTP -> H+ + Formamidopyrimidine nucleoside triphosphate  (cytosol)
   Genes: contig_2_732261_731707